Pathway: Sulfur metabolism - Staphylococcus xylosus C2a
KEGG pathway sxo00920
Organism: Staphylococcus xylosus C2a (Prokaryotes > Bacteria > Bacilli > Staphylococcus)
The steps and any description are KEGG's general ones. This genome's genes are matched to them by orthology.
Class: Metabolism > Energy metabolism

[Assimilatory sulfate reduction, sulfate => H2S (module M00176, complete in this genome)]
1. Sulfate <=> Adenylyl sulfate. ATP + Sulfate <=> Diphosphate + Adenylyl sulfate (R00529, EC 2.7.7.4). Catalysed by sulfate adenylyltransferase: sat (SXYL_02631).
2. Adenylyl sulfate => 3'-Phosphoadenylyl sulfate. ATP + Adenylyl sulfate <=> ADP + 3'-Phosphoadenylyl sulfate (R00509, EC 2.7.1.25). Catalysed by adenylylsulfate kinase: cysC (SXYL_02630).
3. 3'-Phosphoadenylyl sulfate => Sulfite. Thioredoxin + 3'-Phosphoadenylyl sulfate <=> Thioredoxin disulfide + Sulfite + Adenosine 3',5'-bisphosphate (R02021, EC 1.8.4.8). Catalysed by phosphoadenosine phosphosulfate reductase: cysH (SXYL_02638).
4. Sulfite <=> Hydrogen sulfide. Hydrogen sulfide + 3 NADP+ + 3 H2O <=> Sulfite + 3 NADPH + 3 H+ (R00858, EC 1.8.1.2). Catalysed by sulfite reductase (NADPH) flavoprotein alpha-component: cysJ (SXYL_02637), SXYL_02646; sulfite reductase (NADPH) hemoprotein beta-component: cysI (SXYL_02636).

[Cysteine biosynthesis, serine => cysteine (module M00021, complete in this genome)]
1. L-Serine => O-Acetyl-L-serine. L-Serine + Acetyl-CoA <=> O-Acetyl-L-serine + CoA (R00586, EC 2.3.1.30). Catalysed by serine O-acetyltransferase: cysE (SXYL_02392).
2. O-Acetyl-L-serine + Hydrogen sulfide => L-Cysteine. O-Acetyl-L-serine + Hydrogen sulfide <=> L-Cysteine + Acetate (R00897, EC 2.5.1.47). Catalysed by cysteine synthase: cysK (SXYL_02417).

[Further reactions]
- Thiosulfate => Tetrathionate. 2 Thiosulfate + Decylubiquinone <=> Tetrathionate + Decylubiquinol (R07177, EC 1.8.5.2). Catalysed by thiosulfate dehydrogenase (quinone) large subunit: SXYL_00113.
- 3'-Phosphoadenylyl sulfate => Adenylyl sulfate. 3'-Phosphoadenylyl sulfate + H2O <=> Adenylyl sulfate + Orthophosphate (R00508, EC 3.1.3.7). Catalysed by bifunctional oligoribonuclease and PAP phosphatase NrnA: SXYL_01164.
- O-Succinyl-L-homoserine + Hydrogen sulfide => Succinate + L-Homocysteine. O-Succinyl-L-homoserine + Hydrogen sulfide <=> L-Homocysteine + Succinate (R01288, EC 2.5.1.48). Catalysed by cystathionine gamma-synthase: SXYL_02641.
- L-Homocysteine => Hydrogen sulfide. L-Homocysteine + H2O <=> Hydrogen sulfide + Ammonia + 2-Oxobutanoate (R01283, EC 4.4.1.2). Catalysed by cystathionine gamma-lyase / homocysteine desulfhydrase: metB (SXYL_00285).
- L-Homoserine => O-Succinyl-L-homoserine. Succinyl-CoA + L-Homoserine <=> CoA + O-Succinyl-L-homoserine (R01777, EC 2.3.1.46). Catalysed by homoserine O-acetyltransferase/O-succinyltransferase: SXYL_00012.
- Alkanesulfonate => Sulfite. Alkanesulfonate + Reduced FMN + Oxygen <=> Aldehyde + FMN + Sulfite + H2O (R07210, EC 1.14.14.5). Catalysed by FMN reductase: SXYL_00153, SXYL_00243.
- Methanesulfonic acid => Sulfite. Methanesulfonic acid + Reduced FMN + Oxygen <=> FMN + Sulfite + H2O + Formaldehyde (R10206, EC 1.14.14.34, 1.14.14.5). Catalysed by FMN reductase: SXYL_00153, SXYL_00243.

[Modules complete in this genome]
- Cysteine biosynthesis, serine => cysteine (M00021)
- Assimilatory sulfate reduction, sulfate => H2S (M00176)
